Ubiquinone and other terpenoid-quinone biosynthesis in Escherichia coli KTE47
Subsystem of AGORA2 Escherichia coli KTE47, a genome-scale metabolic model of Escherichia coli KTE47, version 2.01. It holds 28 reactions and 17 genes.

1. oxidoreductase, EC 1.14.13.-
   2-Octaprenyl-3-methyl-6-methoxy-1,4-benzoquinone + Nicotinamide adenine dinucleotide phosphate - reduced + O2 → Water + Nicotinamide adenine dinucleotide phosphate + 2-Octaprenyl-3-methyl-5-hydroxy-6-methoxy-1,4-benzoquinone  (cytosol)
   Genes: 1182654.3.1043_16.peg

2. 3-demethylubiquinone-9 3-o-methyltransferase, EC 2.1.1.64
   S-Adenosyl-L-methionine + 2-Octaprenyl-3-methyl-5-hydroxy-6-methoxy-1,4-benzoquinone ⇌ S-Adenosyl-L-homocysteine + Ubiquinone-8  (cytosol)
   Genes: 1182654.3.2793_11.peg or 1182654.3.2793_11.peg

3. S-adenosylmethione,2-demthylmenaquinone methyltransferase (menaquinone 7)
   S-Adenosyl-L-homocysteine + Menaquinol 7 + Nicotinamide adenine dinucleotide phosphate → 2-Demethylmenaquinone 7 + S-Adenosyl-L-methionine + Nicotinamide adenine dinucleotide phosphate - reduced  (cytosol)

4. 1,4-dihydroxy-2-naphthoate polyprenyltransferase, EC 2.5.1.74
   2-Demethylmenaquinone 7 + Carbon dioxide + Nicotinamide adenine dinucleotide - reduced + Diphosphate → 1,4-Dihydroxy-2-naphthoate + all-trans-Heptaprenyl diphosphate + Nicotinamide adenine dinucleotide  (cytosol)

5. 1,4-dihydroxy-2-naphthoate octaprenyltransferase
   1,4-Dihydroxy-2-naphthoate + all-trans-Octaprenyl diphosphate → 2-Demethylmenaquinone 8 + Carbon dioxide + proton + Diphosphate  (cytosol)
   Genes: 1182654.3.4713.peg

6. S-adenosylmethione:2-demthylmenaquinone methyltransferase (menaquinone 8)
   2-Demethylmenaquinone 8 + S-Adenosyl-L-methionine ⇌ S-Adenosyl-L-homocysteine + proton + Menaquinone 8  (cytosol)
   Genes: 1182654.3.4461.peg

7. 1,4-dihydroxy-2-naphthoate octaprenyltransferase, EC 2.5.1.74
   1,4-Dihydroxy-2-naphthoate + proton + all-trans-Octaprenyl diphosphate → 2-Demethylmenaquinol 8 + Carbon dioxide + Diphosphate  (cytosol)

8. S-adenosylmethione:2-demthylmenaquinole methyltransferase (menaquinone 8), EC 2.1.1.163
   2-Demethylmenaquinol 8 + S-Adenosyl-L-methionine → S-Adenosyl-L-homocysteine + proton + Menaquinol 8  (cytosol)

9. 3-Dimethylubiquinonol 3-methyltransferase, EC 2.1.1.64
   2-Octaprenyl-3-methyl-5-hydroxy-6-methoxy-1,4-benzoquinol + S-Adenosyl-L-methionine → S-Adenosyl-L-homocysteine + proton + Ubiquinol-8  (cytosol)

10. 2-octaprenyl-6-hydroxyphenol methylase, EC 2.1.1.222, 2.1.1.64
   2-Octaprenyl-6-hydroxyphenol + S-Adenosyl-L-methionine → 2-Octaprenyl-6-methoxyphenol + S-Adenosyl-L-homocysteine + proton  (cytosol)
   Genes: 1182654.3.2793_11.peg or 1182654.3.2793_11.peg

11. 2-octaprenyl-6-methoxyphenol hydroxylase, EC 1.14.13.-
   2-Octaprenyl-6-methoxyphenol + O2 → 2-Octaprenyl-6-methoxy-1,4-benzoquinone + Water  (cytosol)
   Genes: 1182654.3.3447.peg

12. 2-octaprenyl-6-methoxyphenol hydroxylase (anaerobic), EC 1.14.13.-
   2-Octaprenyl-6-methoxyphenol + 2 ATP + 3 Water + Nicotinamide adenine dinucleotide → 2-Octaprenyl-6-methoxy-1,4-benzoquinol + 2 ADP + 3 proton + Nicotinamide adenine dinucleotide - reduced + 2 hydrogenphosphate  (cytosol)

13. 2-Octaprenyl-6-methoxy-benzoquinol methylase, EC 2.1.1.201
   2-Octaprenyl-6-methoxy-1,4-benzoquinol + S-Adenosyl-L-methionine → 2-Octaprenyl-3-methyl-6-methoxy- 1,4-benzoquinol + S-Adenosyl-L-homocysteine + proton  (cytosol)

14. 2-Octaprenyl-3-methyl-6-methoxy-1,4-benzoquinol hydroxylase (anaerobic), EC 1.14.13.-
   2-Octaprenyl-3-methyl-6-methoxy- 1,4-benzoquinol + 2 ATP + 3 Water + Nicotinamide adenine dinucleotide → 2-Octaprenyl-3-methyl-5-hydroxy-6-methoxy-1,4-benzoquinol + 2 ADP + 3 proton + Nicotinamide adenine dinucleotide - reduced + 2 hydrogenphosphate  (cytosol)

15. Chorismate pyruvate lyase, EC 4.1.3.40
   chorismate → 4-hydroxybenzoate + Pyruvate  (cytosol)
   Genes: 1182654.3.4835_1.peg

16. Hydroxybenzoate octaprenyltransferase, EC 2.5.1.39
   4-hydroxybenzoate + all-trans-Octaprenyl diphosphate → 3-Octaprenyl-4-hydroxybenzoate + Diphosphate  (cytosol)
   Genes: 1182654.3.4836_4.peg

17. Octaprenyl-hydroxybenzoate decarboxylase, EC 4.1.1.-
   3-Octaprenyl-4-hydroxybenzoate + proton → 2-Octaprenylphenol + Carbon dioxide  (cytosol)
   Genes: 1182654.3.4469_6.peg

18. R04987, EC 1.14.13.-
   2-Octaprenylphenol + proton + Nicotinamide adenine dinucleotide phosphate - reduced + O2 → 2-Octaprenyl-6-hydroxyphenol + Water + Nicotinamide adenine dinucleotide phosphate  (cytosol)
   Genes: 1182654.3.3446.peg

19. 2-Octaprenylphenol hydroxylase (anaerobic)
   2-Octaprenylphenol + 2 ATP + 3 Water + Nicotinamide adenine dinucleotide → 2-Octaprenyl-6-hydroxyphenol + 2 ADP + 3 proton + Nicotinamide adenine dinucleotide - reduced + 2 hydrogenphosphate  (cytosol)

20. 2 succinyl 6 hydroxy 2 4 cyclohexadiene 1 carboxylate synthase, EC 4.2.99.20, 2.2.1.9
   2-Oxoglutarate + proton + Isochorismate ⇌ 2-Succinyl-6-hydroxy-2,4-cyclohexadiene-1-carboxylate + Carbon dioxide + Pyruvate  (cytosol)

21. O-succinylbenzoate-CoA synthase, EC 4.2.1.-
   2-Succinyl-6-hydroxy-2,4-cyclohexadiene-1-carboxylate → Water + o-Succinylbenzoate  (cytosol)
   Genes: 1182654.3.2826.peg

22. o-succinylbenzoate-CoA ligase, EC 6.2.1.26
   ATP + Coenzyme A + o-Succinylbenzoate → AMP + Diphosphate + O-Succinylbenzoyl-CoA  (cytosol)
   Genes: 1182654.3.2825.peg

23. 1,4-dihydroxy-2-naphthoyl-CoA synthase
   proton + O-Succinylbenzoyl-CoA → 1,4-Dihydroxy-2-naphthoyl-CoA + Water  (cytosol)
   Genes: A1S3_RS09400

24. 1,4-dihydroxy-2-naphthoyl-CoA hydrolase
   1,4-Dihydroxy-2-naphthoyl-CoA + Water → Coenzyme A + 1,4-Dihydroxy-2-naphthoate + proton  (cytosol)
   Genes: 1182654.3.2103.peg

25. naphthoate synthase, EC 4.1.3.36
   O-Succinylbenzoyl-CoA → Coenzyme A + 1,4-Dihydroxy-2-naphthoate  (cytosol)
   Genes: 1182654.3.2827.peg

26. isochorismate synthase, EC 5.4.99.6
   chorismate ⇌ Isochorismate  (cytosol)
   Genes: 1182654.3.2830.peg

27. 2-succinyl-5-enolpyruvyl-6-hydroxy-3-cyclohexene-1-carboxylic-acid synthase, EC 2.2.1.9
   2-Oxoglutarate + proton + Isochorismate → 2-Succinyl-5-enolpyruvyl-6-hydroxy-3-cyclohexene-1-carboxylate + Carbon dioxide  (cytosol)
   Genes: 1182654.3.2829.peg

28. 2-succinyl-6-hydroxy-2,4-cyclohexadiene-1-carboxylate synthase, EC 4.2.99.20
   2-Succinyl-5-enolpyruvyl-6-hydroxy-3-cyclohexene-1-carboxylate → 2-Succinyl-6-hydroxy-2,4-cyclohexadiene-1-carboxylate + Pyruvate  (cytosol)
   Genes: 1182654.3.2828.peg

Genes: 1182654.3.1043_16.peg, 1182654.3.3447.peg, 1182654.3.4461.peg, 1182654.3.4835_1.peg, 1182654.3.4713.peg, A1S3_RS09400, 1182654.3.2793_11.peg, 1182654.3.4836_4.peg, 1182654.3.2830.peg, 1182654.3.2103.peg, 1182654.3.3446.peg, 1182654.3.2827.peg, 1182654.3.4469_6.peg, 1182654.3.2829.peg, 1182654.3.2828.peg, 1182654.3.2825.peg, 1182654.3.2826.peg